ABC transporters - Yersinia pestis El Dorado
KEGG pathway ypl02010
Organism: Yersinia pestis El Dorado (Prokaryotes > Bacteria > Enterobacteria > Yersinia)
Genes are placed on KEGG's reference pathway by orthology. The organism may not use every step.
Class: Environmental Information Processing > Membrane transport

Interactions and regulation (reference wiring, genes placed by orthology):
  Key: -> activation, -| inhibition, => induced expression, =| repressed expression, --- binding, -+- dissociation, ..> indirect effect, -/- lost interaction, ... state change.
  Sulfate/Thiosulfate is linked to the complex of cysA + cysW + cysT + CH46_2083 [cysP] (relation type not given)
  Orthophosphate is linked to the complex of pstB + pstA + pstC/CH46_2267 [pstC] + pstS (relation type not given)
  L-Lysine/L-Arginine/L-Ornithine is linked to the complex of CH46_2326 [hisQ] + hisM + CH46_2324 [hisP] (relation type not given)
  L-Glutamine is linked to the complex of CH46_2599 [glnQ] + CH46_2600 [glnP] + CH46_2601 [glnH] (relation type not given)
  Orthophosphoric monoester is linked to the complex of phnC + phnE + phnD (relation type not given)
  L-Histidine is linked to the complex of CH46_2324 [hisP] + CH46_2326 [hisQ] + hisM + hisJ (relation type not given)
  Taurine is linked to the complex of CH46_733 [tauB] + CH46_732 [tauC] + tauA (relation type not given)
  Alkanesulfonate is linked to the complex of CH46_1422 [ssuB] + CH46_1421 [ssuC] + CH46_1419 [ssuA] (relation type not given)
  L-Arginine is linked to the complex of artP + CH46_3779 [artQ] + CH46_3780 [artM] + CH46_3778 [artI] + CH46_3790 [artJ] (relation type not given)
  L-Glutamate/L-Aspartate is linked to the complex of CH46_2503 [gltL] + CH46_2501 [gltJ] + CH46_2502 [gltK] + CH46_2500 [gltI] (relation type not given)
  Thiamine is linked to the complex of thiQ + thiP + thiB (relation type not given)
  Fe3+ is linked to the complex of CH46_2052 [afuC]/CH46_2146 [afuC] + CH46_2051 [afuB]/CH46_2147 [afuB] + yfuA/CH46_2050 [afuA] (relation type not given)
  Molybdate is linked to the complex of CH46_3991 [modF] + modC + modB + modA/CH46_834 [modA] (relation type not given)
  L-Cystine is linked to the complex of CH46_3275 [tcyC] + yecS + CH46_3277 [tcyA] (relation type not given)
  Lipoprotein is linked to the complex of lolD + lolE/lolC (relation type not given)
  Putrescine is linked to the complex of CH46_3796 [potI] + CH46_3798 [potG] + potF + potH (relation type not given)
  Lipopolysaccharide is linked to the complex of lptB + lptG + lptF (relation type not given)
  Heme is linked to the complex of ccmA + ccmB + ccmC (relation type not given)
  Maltose/Maltodextrin is linked to the complex of malK group (malK, CH46_2630 [malK], CH46_3223 [malK], CH46_60 [malK], CH46_1620 [msmX], CH46_309 [msmX]) + CH46_1371 [malG] + CH46_1372 [malF] + malE (relation type not given)
  Betaine/Choline/L-Proline is linked to the complex of proV + CH46_2464 [proW] + CH46_2465 [proX] (relation type not given)
  Betaine/Choline/L-Proline is linked to the complex of CH46_3933 [opuA] + CH46_3932 [opuBD]/CH46_3934 [opuBD] (relation type not given)
  Galactose oligosaccharide/Cyclomaltodextrin/Maltodextrin is linked to the complex of malK group + CH46_63 [ganQ] + CH46_62 [ganP] + CH46_61 [cycB] (relation type not given)
  L-Valine/L-Leucine/L-Isoleucine is linked to the complex of livF + CH46_1261 [livG] + CH46_1260 [livM] + livH + CH46_1258 [livK] (relation type not given)
  Melibiose/Raffinose/Isomaltotriose is linked to CH46_1620 [msmX]/CH46_309 [msmX] (relation type not given)
  Mannitol/D-Sorbitol is linked to malK group (relation type not given)
  D-Methionine is linked to the complex of metN/CH46_3811 [metN] + metI/CH46_3810 [metI] + metQ/CH46_3812 [metQ] (relation type not given)
  Urea is linked to the complex of urtE/CH46_3978 [urtE] + urtD + urtC + urtB + CH46_3944 [urtA] (relation type not given)
  Sucrose/Maltose/alpha,alpha-Trehalose is linked to CH46_1620 [msmX]/CH46_309 [msmX] (relation type not given)
  Pectate/D-Galacturonate is linked to the complex of CH46_3403 [togA] + CH46_3402 [togN] + CH46_3401 [togM] + CH46_3404 [togB] (relation type not given)
  Oligopeptide is linked to the complex of CH46_2926 [oppF] + CH46_2927 [oppD] + oppC + oppB + mppA/oppA3 (relation type not given)
  Dipeptide/Heme/5-Aminolevulinate is linked to the complex of CH46_1058 [dppF] + CH46_1057 [dppD] + CH46_1056 [dppC] + CH46_1055 [dppB] + CH46_1054 [dppA] (relation type not given)
  alpha,alpha-Trehalose/Maltose is linked to CH46_2630 [malK] group (malK, CH46_2630 [malK], CH46_3223 [malK], CH46_60 [malK]) (relation type not given)
  Cellobiose is linked to CH46_1620 [msmX]/CH46_309 [msmX] (relation type not given)
  alpha-1,5-L-Arabinobiose/alpha-1,5-L-Arabinotriose/alpha-1,5-L-Arabinotetraose is linked to CH46_1620 [msmX]/CH46_309 [msmX] (relation type not given)
  Chitobiose is linked to CH46_1620 [msmX]/CH46_309 [msmX] (relation type not given)
  Phospholipid is linked to the complex of CH46_1515 [mlaF] + CH46_1516 [mlaE] + CH46_1518 [mlaC] + mlaD + CH46_1519 [mlaB] (relation type not given)
  Vitamin B12 is linked to the complex of CH46_2682 [btuD] + CH46_2680 [btuC] + CH46_1705 [btuF] (relation type not given)
  Coelichelin/Fe-enterobactin is linked to the complex of CH46_216 [fepB]/CH46_3590 [fagD] + CH46_3591 [fepD] + CH46_3593 [fepC] + CH46_3592 [fepG] (relation type not given)
  Fe(III)hydroxamate is linked to the complex of CH46_1699 [fhuD] + fhuB + fhuC (relation type not given)
  D-Glucose/D-Mannose is linked to CH46_1620 [msmX]/CH46_309 [msmX] (relation type not given)
  Zinc cation is linked to the complex of CH46_3051 [znuC] + CH46_3052 [znuB] + CH46_3050 [znuA] (relation type not given)
  Fe2+/Manganese is linked to the complex of CH46_2666 [sitB] + CH46_2664 [sitD] + CH46_2665 [sitC] + CH46_2667 [sitA] (relation type not given)
  L-Arabinose is linked to the complex of CH46_2858 [araG] + CH46_2857 [araH] + CH46_2859 [araF] (relation type not given)
  Methyl beta-D-galactoside is linked to the complex of CH46_3618 [mglA] + CH46_3617 [mglC] + mglB (relation type not given)
  D-Xylose is linked to the complex of ccmA + CH46_1018 [xylH] + xylF (relation type not given)
  AI-2/D-Ribose/D-Xylose is linked to the complex of CH46_1092 [rbsA]/CH46_2613 [rbsA]/CH46_4188 [rbsA] + CH46_1093 [rbsC]/CH46_2614 [rbsC]/CH46_4189 [rbsC] + CH46_1094 [rbsB]/CH46_2612 [rbsB]/CH46_4187 [rbsB] (relation type not given)
  D-Galactofuranose is linked to the complex of ytfQ + ccmA + CH46_1158 [ytfT]/CH46_1160 [ytfT] (relation type not given)
  Erythritol is linked to the complex of ccmA + CH46_1780 [eryF] + CH46_1777 [eryG] (relation type not given)
  Xylitol is linked to the complex of CH46_59 [xltA] + CH46_58 [xltB] + CH46_57 [xltC] (relation type not given)
  AI-2 is linked to the complex of ccmA + CH46_504 [lsrD] + CH46_503 [lsrC] + lsrB (relation type not given)
  sn-Glycerol 3-phosphate is linked to the complex of ugpC + CH46_1272 [ugpE] + CH46_1271 [ugpA] + CH46_1270 [ugpB] (relation type not given)
  myo-Inositol is linked to the complex of CH46_2534 [iatA] + CH46_2533 [iatP] + CH46_2535 [ibpA] (relation type not given)

Genes:
  CH46_2083: sulfate ABC transporter, sulfate-binding family protein [K02048]
  CH46_835: sulfate ABC transporter, sulfate-binding family protein [K23163]
  cysT (CH46_2084): sulfate ABC transporter, permease protein CysT [K02046]
  cysW (CH46_2085): sulfate ABC transporter, permease protein CysW [K02047]
  cysA (CH46_2086): sulfate ABC transporter, ATP-binding family protein [K02045; EC 7.3.2.3]
  tauA (CH46_734): taurine ABC transporter, periplasmic binding protein [K15551]
  CH46_732: binding--dependent transport system inner membrane component family protein [K15552]
  CH46_733: ABC transporter family protein [K10831; EC 7.6.2.7]
  CH46_1419: putative aliphatic sulfonates-binding protein [K15553]
  CH46_1421: binding--dependent transport system inner membrane component family protein [K15554]
  CH46_1422: ABC transporter family protein [K15555; EC 7.6.2.14]
  modA (CH46_3988): molybdate ABC transporter, periplasmic molybdate-binding protein [K02020]
  CH46_834: bacterial extracellular solute-binding family protein [K02020]
  modB (CH46_3987): molybdate ABC transporter, permease protein [K02018]
  modC (CH46_3986): molybdate ABC transporter, ATP-binding protein [K02017; EC 7.3.2.5]
  CH46_3991: ABC transporter family protein [K05776]
  CH46_2050: bacterial extracellular solute-binding family protein [K02012]
  yfuA (CH46_2148): yfuA [K02012]
  CH46_2051: binding--dependent transport system inner membrane component family protein [K02011]
  CH46_2147: binding--dependent transport system inner membrane component family protein [K02011]
  CH46_2052: ABC transporter family protein [K02010; EC 7.2.2.7]
  CH46_2146: ABC transporter family protein [K02010; EC 7.2.2.7]
  thiB (CH46_391): thiamin/thiamine pyrophosphate ABC transporter, thiamin/thiamine pyrophospate-binding protein [K02064]
  thiP (CH46_392): thiamine/thiamine pyrophosphate ABC transporter, permease protein [K02063]
  thiQ (CH46_393): thiamine ABC transporter, ATP-binding protein [K02062; EC 7.6.2.15]
  potF (CH46_3799): putrescine-binding periplasmic protein [K11073]
  CH46_3796: binding--dependent transport system inner membrane component family protein [K11074]
  potH (CH46_3797): putrescine transport system permease protein PotH [K11075]
  CH46_3798: polyamine ABC transporter, ATP-binding family protein [K11076; EC 7.6.2.16]
  CH46_2465: substrate binding domain of ABC-type glycine betaine transport system family protein [K02002]
  CH46_2464: binding--dependent transport system inner membrane component family protein [K02001]
  proV (CH46_2463): glycine betaine/L-proline transport ATP binding subunit [K02000; EC 7.6.2.9]
  CH46_3932: binding--dependent transport system inner membrane component family protein [K05846]
  CH46_3934: binding--dependent transport system inner membrane component family protein [K05846]
  CH46_3933: ABC transporter family protein [K05847; EC 7.6.2.9]
  malE (CH46_1373): maltose-binding periplasmic protein [K10108]
  CH46_1372: binding--dependent transport system inner membrane component family protein [K10109]
  CH46_1371: binding--dependent transport system inner membrane component family protein [K10110]
  malK (CH46_1375): maltose/maltodextrin import ATP-binding protein MalK [K10111; EC 7.5.2.-]
  CH46_2630: ABC transporter family protein [K10111; EC 7.5.2.-]
  CH46_3223: ABC transporter family protein [K10111; EC 7.5.2.-]
  CH46_60: ABC transporter family protein [K10111; EC 7.5.2.-]
  CH46_1620: ABC transporter family protein [K10112; EC 7.5.2.-]
  CH46_309: ABC transporter family protein [K10112; EC 7.5.2.-]
  CH46_61: bacterial extracellular solute-binding family protein [K15770]
  CH46_62: binding--dependent transport system inner membrane component family protein [K15771]
  CH46_63: binding--dependent transport system inner membrane component family protein [K15772]
  CH46_3404: bacterial extracellular solute-binding family protein [K10192]
  CH46_3401: binding--dependent transport system inner membrane component family protein [K10193]
  CH46_3402: binding--dependent transport system inner membrane component family protein [K10194]
  CH46_3403: ABC transporter family protein [K10195]
  CH46_1518: putative phospholipid-binding protein mlaC [K07323]
  mlaD (CH46_1517): outer membrane lipid asymmetry maintenance protein MlaD [K02067]
  CH46_1516: putative phospholipid ABC transporter permease protein mlaE [K02066]
  CH46_1519: STAS domain protein [K07122]
  CH46_1515: ABC transporter family protein [K02065]
  CH46_1094: periplasmic binding domain protein [K10439]
  CH46_2612: periplasmic binding domain protein [K10439]
  CH46_4187: periplasmic binding domain protein [K10439]
  CH46_1093: branched-chain amino acid transport system / permease component family protein [K10440]
  CH46_2614: branched-chain amino acid transport system / permease component family protein [K10440]
  CH46_4189: branched-chain amino acid transport system / permease component family protein [K10440]
  CH46_1092: ABC transporter family protein [K10441; EC 7.5.2.7]
  CH46_2613: ABC transporter family protein [K10441; EC 7.5.2.7]
  CH46_4188: ABC transporter family protein [K10441; EC 7.5.2.7]
  CH46_911: rbsD / FucU transport family protein [K06726; EC 5.4.99.62]
  CH46_2859: periplasmic binding domain protein [K10537]
  CH46_2857: branched-chain amino acid transport system / permease component family protein [K10538]
  CH46_2858: ABC transporter family protein [K10539; EC 7.5.2.12]
  ytfQ (CH46_1156): ABC transporter periplasmic-binding protein ytfQ [K23508]
  CH46_1158: branched-chain amino acid transport system / permease component family protein [K23509]
  CH46_1160: branched-chain amino acid transport system / permease component family protein [K23509]
  ccmA (CH46_1157): heme ABC exporter, ATP-binding protein CcmA [K10820; EC 7.5.2.9]
  mglB (CH46_3619): D-galactose-binding periplasmic protein [K10540]
  CH46_3617: branched-chain amino acid transport system / permease component family protein [K10541]
  CH46_3618: ABC transporter family protein [K10542; EC 7.5.2.11]
  xylF (CH46_1016): D-xylose ABC transporter, D-xylose-binding protein [K10543]
  CH46_1018: branched-chain amino acid transport system / permease component family protein [K10544]
  ccmA (CH46_1017): heme ABC exporter, ATP-binding protein CcmA [K10545; EC 7.5.2.10]
  CH46_1777: periplasmic binding domain protein [K17202]
  CH46_1780: branched-chain amino acid transport system / permease component family protein [K17203]
  ccmA (CH46_1779): heme ABC exporter, ATP-binding protein CcmA [K17204]
  CH46_57: periplasmic binding domain protein [K17205]
  CH46_58: branched-chain amino acid transport system / permease component family protein [K17206]
  CH46_59: ABC transporter family protein [K17207]
  CH46_2535: periplasmic binding domain protein [K17208]
  CH46_2533: branched-chain amino acid transport system / permease component family protein [K17209]
  CH46_2534: ABC transporter family protein [K17210]
  CH46_1270: bacterial extracellular solute-binding family protein [K05813]
  CH46_1271: binding--dependent transport system inner membrane component family protein [K05814]
  CH46_1272: binding--dependent transport system inner membrane component family protein [K05815]
  ugpC (CH46_1273): sn-glycerol-3-phosphate import ATP-binding protein UgpC [K05816; EC 7.6.2.10]
  pstS (CH46_1900): phosphate ABC transporter, phosphate-binding protein PstS [K02040]
  pstS (CH46_931): phosphate ABC transporter, phosphate-binding protein PstS [K02040]
  CH46_2267: binding--dependent transport system inner membrane component family protein [K02037]
  pstC (CH46_932): phosphate ABC transporter, permease protein PstC [K02037]
  pstA (CH46_2268): phosphate ABC transporter, permease protein PstA [K02038]
  pstA (CH46_933): phosphate ABC transporter, permease protein PstA [K02038]
  pstB (CH46_2269): phosphate ABC transporter, ATP-binding protein [K02036; EC 7.3.2.1]
  pstB (CH46_934): phosphate ABC transporter, ATP-binding protein [K02036; EC 7.3.2.1]
  phnD (CH46_3948): phosphonate ABC transporter, periplasmic phosphonate binding protein [K02044]
  phnE (CH46_3946): phosphonate ABC transporter, permease protein PhnE [K02042]
  phnE (CH46_3947): phosphonate ABC transporter, permease protein PhnE [K02042]
  phnC (CH46_3949): phosphonate ABC transporter, ATP-binding protein [K02041; EC 7.3.2.2]
  hisM (CH46_2325): histidine transport system permease protein hisM [K10015]
  CH46_2326: amino ABC transporter, permease, 3-TM region, His/Glu/Gln/Arg/opine family domain protein [K10016]
  CH46_2324: ABC transporter family protein [K10017; EC 7.4.2.1]
  hisJ (CH46_2327): histidine-binding periplasmic protein [K10014]
  CH46_2601: bacterial extracellular solute-binding s, 3 family protein [K10036]
  CH46_2600: amino ABC transporter, permease, 3-TM region, His/Glu/Gln/Arg/opine family domain protein [K10037]
  CH46_2599: ABC transporter family protein [K10038; EC 7.4.2.1]
  CH46_3790: bacterial extracellular solute-binding s, 3 family protein [K09996]
  CH46_3778: lysine-arginine-ornithine-binding periplasmic family protein [K09997]
  CH46_3780: amino ABC transporter, permease, 3-TM region, His/Glu/Gln/Arg/opine family domain protein [K09998]
  CH46_3779: amino ABC transporter, permease, 3-TM region, His/Glu/Gln/Arg/opine family domain protein [K09999]
  artP (CH46_3777): arginine transport ATP-binding protein ArtP [K10000; EC 7.4.2.1]
  CH46_2500: bacterial extracellular solute-binding s, 3 family protein [K10001]
  CH46_2502: amino ABC transporter, permease, 3-TM region, His/Glu/Gln/Arg/opine family domain protein [K10002]
  CH46_2501: amino ABC transporter, permease, 3-TM region, His/Glu/Gln/Arg/opine family domain protein [K10003]
  CH46_2503: ABC transporter family protein [K10004; EC 7.4.2.1]
  CH46_3277: bacterial extracellular solute-binding s, 3 family protein [K02424]
  yecS (CH46_3276): inner membrane amino-acid ABC transporter permease protein yecS [K10009]
  CH46_3275: ABC transporter family protein [K10010; EC 7.4.2.1]
  CH46_1258: receptor ligand binding region family protein [K01999]
  livH (CH46_1259): high-affinity branched-chain amino acid transport system permease protein livH [K01997]
  CH46_1260: branched-chain amino acid transport system / permease component family protein [K01998]
  CH46_1261: ABC transporter family protein [K01995]
  livF (CH46_1262): high-affinity branched-chain amino acid transport ATP-binding protein LivF [K01996]
  CH46_3812: NLPA lipofamily protein [K02073]
  metQ (CH46_4072): D-methionine-binding lipoprotein metQ [K02073]
  CH46_3810: binding--dependent transport system inner membrane component family protein [K02072]
  metI (CH46_4071): D-methionine transport system permease protein metI [K02072]
  CH46_3811: ABC transporter family protein [K02071]
  metN (CH46_4070): D-methionine ABC transporter, ATP-binding protein [K02071]
  CH46_3944: periplasmic binding domain protein [K11959]
  urtB (CH46_3943): urea ABC transporter, permease protein UrtB [K11960]
  urtC (CH46_3942): urea ABC transporter, permease protein UrtC [K11961]
  urtD (CH46_3941): urea ABC transporter, ATP-binding protein UrtD [K11962]
  urtE (CH46_3940): urea ABC transporter, ATP-binding protein UrtE [K11963]
  CH46_3978: ABC transporter family protein [K11963]
  mppA (CH46_2767): periplasmic murein peptide-binding protein [K15580]
  oppA3 (CH46_2930): periplasmic oligopeptide-binding protein [K15580]
  oppB (CH46_2929): oligopeptide transport system permease protein oppB [K15581]
  oppC (CH46_2928): oligopeptide transport system permease protein oppC [K15582]
  CH46_2927: hypothetical protein [K15583]
  CH46_2926: hypothetical protein [K10823]
  CH46_1054: bacterial extracellular solute-binding s, 5 Middle family protein [K12368]
  CH46_1055: binding--dependent transport system inner membrane component family protein [K12369]
  CH46_1056: binding--dependent transport system inner membrane component family protein [K12370]
  CH46_1057: hypothetical protein [K12371]
  CH46_1058: hypothetical protein [K12372]
  CH46_2751: bacterial extracellular solute-binding s, 5 Middle family protein [K19226]
  sapB (CH46_2750): peptide transport system permease protein sapB [K19227]
  sapC (CH46_2749): peptide transport system permease protein sapC [K19228]
  CH46_2748: hypothetical protein [K19229]
  sapF (CH46_2747): peptide transport system ATP-binding protein SapF [K19230]
  CH46_3855: bacterial extracellular solute-binding s, 5 Middle family protein [K13893]
  yejB (CH46_3856): inner membrane ABC transporter permease protein yejB [K13894]
  yejE (CH46_3857): inner membrane ABC transporter permease protein yejE [K13895]
  nikE (CH46_3858): nickel import ATP-binding protein NikE [K13896]
  CH46_216: periplasmic binding family protein [K23185]
  CH46_3590: periplasmic binding family protein [K25286]
  CH46_3591: fecCD transport family protein [K23186]
  CH46_3592: fecCD transport family protein [K23187]
  CH46_3593: ABC transporter family protein [K23188; EC 7.2.2.17, 7.2.2.-]
  CH46_1699: periplasmic binding family protein [K23227]
  fhuB (CH46_1700): iron(3+)-hydroxamate import system permease protein fhuB [K23228]
  fhuC (CH46_1698): iron(3+)-hydroxamate import ATP-binding protein FhuC [K10829; EC 7.2.2.16]
  CH46_1705: periplasmic binding family protein [K06858]
  CH46_2680: fecCD transport family protein [K06073]
  CH46_2682: ABC transporter family protein [K06074; EC 7.6.2.8]
  CH46_3050: periplasmic solute binding family protein [K09815]
  CH46_3052: ABC 3 transport family protein [K09816]
  CH46_3051: ABC transporter family protein [K09817; EC 7.2.2.20]
  CH46_2667: periplasmic solute binding family protein [K11604]
  CH46_2665: ABC 3 transport family protein [K11605]
  CH46_2664: ABC 3 transport family protein [K11606]
  CH46_2666: ABC transporter family protein [K11607]
  lsrB (CH46_505): autoinducer 2-binding protein lsrB [K10555]
  CH46_503: branched-chain amino acid transport system / permease component family protein [K10556]
  CH46_504: branched-chain amino acid transport system / permease component family protein [K10557]
  ccmA (CH46_502): heme ABC exporter, ATP-binding protein CcmA [K10558]
  lolE (CH46_3497): liporeleasing system, transmembrane protein LolE [K09808]
  lolC (CH46_3499): lipo-releasing system transmembrane protein lolC [K09808]
  lolD (CH46_3498): liporeleasing system, ATP-binding protein [K09810; EC 7.6.2.-]
  ccmD (CH46_2364): heme exporter protein CcmD [K02196]
  ccmC (CH46_2365): heme exporter CcmC family protein [K02195]
  ccmB (CH46_2366): heme exporter protein CcmB [K02194]
  ccmA (CH46_2367): heme ABC exporter, ATP-binding protein CcmA [K02193; EC 7.6.2.5]
  lptF (CH46_1650): LPS export ABC transporter permease LptF [K07091]
  lptG (CH46_1651): LPS export ABC transporter permease LptG [K11720]
  lptB (CH46_1509): LPS export ABC transporter ATP-binding protein [K06861; EC 7.5.2.5]
  ftsX (CH46_1254): putative protein insertion permease FtsX [K09811]
  ftsE (CH46_1253): cell division ATP-binding protein FtsE [K09812]
  CH46_146: ABC transporter family protein [K14698; EC 7.-.-.-]
  CH46_3204: ABC transporter family protein [K14698; EC 7.-.-.-]
  CH46_147: ABC transporter family protein [K14699; EC 7.-.-.-]
  CH46_3203: ABC transporter family protein [K14699; EC 7.-.-.-]
  msbA (CH46_3732): lipid A export permease/ATP-binding protein MsbA [K11085; EC 7.5.2.6]
  CH46_1955: ABC transporter family protein [K18889]
  mdlB (CH46_1956): multidrug resistance-like ATP-binding protein MdlB [K18890]
  CH46_820: ABC transporter family protein [K13409]
  CH46_2527: ABC transporter family protein [K24821]
  CH46_1137: type I secretion system ATPase family protein [K12536]
  cydC (CH46_3757): thiol reductant ABC exporter, CydC subunit [K16012]
  cydD (CH46_3756): thiol reductant ABC exporter, CydD subunit [K16013]
  CH46_2098: ABC transporter family protein [K05685; EC 7.6.2.-]
  CH46_3764: ABC transporter family protein [K05685; EC 7.6.2.-]
